AGORA 1.03 Streptococcus dysgalactiae subsp. dysgalactiae ATCC 27957: Pyruvate metabolism
Organism: Streptococcus dysgalactiae subsp. dysgalactiae ATCC 27957
16 reactions and 21 genes.

- acetate + ATP ⇌ Acetyl phosphate + ADP in the cytosol. acetate kinase (EC 2.7.2.1, 2.7.2.15), encoded by g.2862.peg.710.
- Acetyl-CoA + phosphate ⇌ Acetyl phosphate + CoA in the cytosol. phosphotransacetylase (EC 2.3.1.8), encoded by g.2862.peg.2042.
- D-Glyceraldehyde + H+ + NADH ⇌ Glycerol + NAD+ in the cytosol. alcohol dehydrogenase (glycerol) (EC 1.1.1.21, 1.1.1.72), encoded by g.2862.peg.1316 or g.2862.peg.1039.
- (S)-lactate → acetaldehyde + Formate in the cytosol. S lactate acetaldehyde lyase formate forming, irreversible, encoded by g.2862.peg.474.
- acetaldehyde + CoA + NAD+ ⇌ Acetyl-CoA + H+ + NADH in the cytosol. acetaldehyde dehydrogenase (acetylating) (EC 1.2.1.10), encoded by g.2862.peg.1039.
- Acetyl-CoA + Carboxybiotin-carboxyl-carrier protein → Holocarboxylase (biotin covalent bound to Lys residue of apoC) + Malonyl-CoA in the cytosol. Acetyl-CoA:carbon-dioxide ligase (ADP-forming), encoded by g.2862.peg.390 and g.2862.peg.624.
- (S)-lactate + Ubiquinone-8 → pyruvate + Ubiquinol-8 in the cytosol. L-Lactate dehydrogenase (ubiquinone) (EC 1.1.2.3), encoded by g.2862.peg.2040.
- 2 Ferricytochrome c + (S)-lactate ⇌ 2 Ferrocytochrome C + 2 H+ + pyruvate in the cytosol. L-Lactate dehydrogenase, reversible, encoded by g.2862.peg.2040.
- CoA + pyruvate → Acetyl-CoA + Formate in the cytosol. pyruvate formate lyase (EC 2.3.1.54), encoded by (g.2862.peg.1739 or g.2862.peg.1805) or (g.2862.peg.376 or g.2862.peg.1254).
- H+ + O2 + phosphate + pyruvate → Acetyl phosphate + CO2 + Hydrogen peroxide in the cytosol. pyruvate oxidase, encoded by g.2862.peg.893.
- (S)-lactate + Menaquinone 8 → Menaquinol 8 + pyruvate in the cytosol. L-Lactate dehydrogenase (menaquinone) (EC 1.1.2.3), encoded by g.2862.peg.2040.
- H+ + Oxaloacetate + phosphate ⇌ CO2 + H2O + Phosphoenolpyruvate in the cytosol. phosphoenolpyruvate carboxylase, reversible, encoded by g.2862.peg.1027.
- glycerone + Phosphoenolpyruvate → Dihydroxyacetone phosphate + pyruvate in the cytosol. Dihydroxyacetone phosphotransferase (EC 2.7.1.121), encoded by g.2862.peg.1006 or g.2862.peg.1006 or g.2862.peg.1417 or g.2862.peg.1267.
- acetate + Diphosphate → Acetyl phosphate + phosphate in the cytosol. Pyrophosphate:acetate phosphotransferase, encoded by g.2862.peg.175.
- H2O + (R)-S-lactoylglutathionate(1-) → Reduced glutathione + H+ + (R)-lactate in the cytosol. Hydroxyacylglutathione Hydrolase (EC 3.1.2.6), encoded by g.2862.peg.1446.
- Reduced glutathione + methylglyoxal → (R)-S-lactoylglutathionate(1-) in the cytosol. Lactoylglutathione Lyase (EC 4.4.1.5), encoded by g.2862.peg.638 or g.2862.peg.1910.